One subsystem of allOutput (diCenzo-GC/S_meliloti_pSymA_swapping), a genome-scale metabolic model of an organism or community that the file does not name: 226 reactions and 441 genes (part 2 of 3).
The model file names no subsystems; reactions are grouped by the subsystem or pathway that their identifiers have in BiGG, VMH, KEGG or MetaCyc, so a group may be only a fragment of its pathway.

113. 2-aminoethylphosphonate ABC transport
   Ciliatine [extracellular space] + H2O [cytosol] + ATP [cytosol] → H+ [cytosol] + Phosphate [cytosol] + ADP [cytosol] + Ciliatine [cytosol]
   Genes: (Annotated_BL225C.CDS.12547 and Annotated_BL225C.CDS.12548 and Annotated_BL225C.CDS.12549 and Annotated_BL225C.CDS.12550) or unknown gene

114. N2 gas transport by diffusion
   N2 [extracellular space] ⇌ N2 [cytosol]

115. cob(I)alamine transport by diffusion
   Cbl [extracellular space] ⇌ Cbl [cytosol]

116. Homocitrate ABC transport
   Homocitrate [extracellular space] + H2O [cytosol] + ATP [cytosol] → H+ [cytosol] + Phosphate [cytosol] + ADP [cytosol] + Homocitrate [cytosol]
   Genes: unknown gene

117. H2 diffusion out
   H2 [cytosol] → H2 [extracellular space]

118. Orthophosphate-ABC transport, EC 3.6.3.27, 3.A.1.7.-, 7.3.2.1
   H2O [cytosol] + ATP [cytosol] + Phosphate [extracellular space] ⇌ H+ [cytosol] + 2 Phosphate [cytosol] + ADP [cytosol]
   Genes: Annotated_BL225C.CDS.7281 and (Annotated_BL225C.CDS.7279) and Annotated_BL225C.CDS.7280 and Annotated_BL225C.CDS.7278

119. D-Glucose-ABC transport, EC 7.5.2.-
   H2O [cytosol] + ATP [cytosol] + D-Glucose [extracellular space] → H+ [cytosol] + Phosphate [cytosol] + D-Glucose [cytosol] + ADP [cytosol]
   Genes: (Annotated_BL225C.CDS.13219 and Annotated_BL225C.CDS.13218 and Annotated_BL225C.CDS.13217 and Annotated_BL225C.CDS.13216) or (Annotated_BL225C.CDS.10025 and Annotated_BL225C.CDS.10024 and Annotated_BL225C.CDS.10023 and Annotated_BL225C.CDS.10022) or (Annotated_BL225C.CDS.13150 and Annotated_BL225C.CDS.13149 and Annotated_BL225C.CDS.13148 and Annotated_BL225C.CDS.13146)

120. Sulfate-ABC transport, EC 3.6.3.25
   H2O [cytosol] + ATP [cytosol] + Sulfate [extracellular space] → H+ [cytosol] + Phosphate [cytosol] + ADP [cytosol] + Sulfate [cytosol]
   Genes: Annotated_BL225C.CDS.12677 and (Annotated_BL225C.CDS.12679 or Annotated_BL225C.CDS.11188) and (Annotated_BL225C.CDS.11187 or Annotated_BL225C.CDS.12676) and Annotated_BL225C.CDS.12678

121. sulfate transport in via proton symport, EC 2.A.53.-.-
   H+ [extracellular space] + Sulfate [extracellular space] ⇌ H+ [cytosol] + Sulfate [cytosol]
   Genes: Annotated_BL225C.CDS.8683 or Annotated_BL225C.CDS.13304

122. sn-Glycerol ABC transport, EC 3.6.3.20, 7.6.2.j
   H2O [cytosol] + ATP [cytosol] + Glycerol-3-phosphate [extracellular space] → H+ [cytosol] + Phosphate [cytosol] + ADP [cytosol] + Glycerol-3-phosphate [cytosol]
   Genes: (Annotated_BL225C.CDS.9980 or Annotated_BL225C.CDS.12968) or (Annotated_BL225C.CDS.9979 or Annotated_BL225C.CDS.12969 or Annotated_BL225C.CDS.9982) or Annotated_BL225C.CDS.12970 or (Annotated_BL225C.CDS.12967 or Annotated_BL225C.CDS.9978 or Annotated_BL225C.CDS.9977)

123. Putrescine-ABC transport, EC 3.6.3.31
   H2O [cytosol] + ATP [cytosol] + Putrescine [extracellular space] → Putrescine [cytosol] + H+ [cytosol] + Phosphate [cytosol] + ADP [cytosol]
   Genes: (Annotated_BL225C.CDS.7468 or Annotated_BL225C.CDS.10200) and (Annotated_BL225C.CDS.13005 or Annotated_BL225C.CDS.11990 or Annotated_BL225C.CDS.11938 or Annotated_BL225C.CDS.9199 or Annotated_BL225C.CDS.13022 or Annotated_BL225C.CDS.13099 or Annotated_BL225C.CDS.9221 or Annotated_BL225C.CDS.12162) and (Annotated_BL225C.CDS.13003 or Annotated_BL225C.CDS.7469) and (Annotated_BL225C.CDS.12613 or Annotated_BL225C.CDS.9202 or Annotated_BL225C.CDS.9223 or Annotated_BL225C.CDS.12160 or Annotated_BL225C.CDS.13098) and (Annotated_BL225C.CDS.9201 or Annotated_BL225C.CDS.12161 or Annotated_BL225C.CDS.13097 or Annotated_BL225C.CDS.9222 or Annotated_BL225C.CDS.12614) and (Annotated_BL225C.CDS.9220 or Annotated_BL225C.CDS.12163 or Annotated_BL225C.CDS.9200 or Annotated_BL225C.CDS.12615 or Annotated_BL225C.CDS.13096) and (Annotated_BL225C.CDS.7470 or Annotated_BL225C.CDS.13004)

124. L-Histidine-ABC transport, EC 3.6.3.21
   H2O [cytosol] + ATP [cytosol] + L-Histidine [extracellular space] → H+ [cytosol] + Phosphate [cytosol] + ADP [cytosol] + L-Histidine [cytosol]
   Genes: Annotated_BL225C.CDS.11958 or Annotated_BL225C.CDS.7329 or (Annotated_BL225C.CDS.9663 and Annotated_BL225C.CDS.9664 and Annotated_BL225C.CDS.9665)

125. L-Proline-ABC transport, EC 3.6.3.22
   H2O [cytosol] + ATP [cytosol] + L-Proline [extracellular space] → H+ [cytosol] + Phosphate [cytosol] + ADP [cytosol] + L-Proline [cytosol]
   Genes: (Annotated_BL225C.CDS.8912 or Annotated_BL225C.CDS.11818 or Annotated_BL225C.CDS.12579) or (Annotated_BL225C.CDS.12145 or Annotated_BL225C.CDS.8911 or Annotated_BL225C.CDS.12388 or Annotated_BL225C.CDS.12975)

126. D-Xylose-ABC transport
   H2O [cytosol] + ATP [cytosol] + Xylose [extracellular space] → H+ [cytosol] + Phosphate [cytosol] + ADP [cytosol] + Xylose [cytosol]
   Genes: (Annotated_BL225C.CDS.13752 and Annotated_BL225C.CDS.13751 and Annotated_BL225C.CDS.13750) or unknown gene

127. L-Valine-ABC transport, EC 3.6.3.22
   H2O [cytosol] + ATP [cytosol] + L-Valine [extracellular space] → H+ [cytosol] + Phosphate [cytosol] + ADP [cytosol] + L-Valine [cytosol]
   Genes: Annotated_BL225C.CDS.7681 or (Annotated_BL225C.CDS.13464 or Annotated_BL225C.CDS.9441 or Annotated_BL225C.CDS.9939) or (Annotated_BL225C.CDS.9545 or Annotated_BL225C.CDS.13466 or Annotated_BL225C.CDS.9439 or Annotated_BL225C.CDS.9937) or (Annotated_BL225C.CDS.13463 or Annotated_BL225C.CDS.9546 or Annotated_BL225C.CDS.7933 or Annotated_BL225C.CDS.9442) or (Annotated_BL225C.CDS.9440 or Annotated_BL225C.CDS.3026 or Annotated_BL225C.CDS.9544)

128. Maltose-ABC transport, EC 3.6.3.18, 3.6.3.19, 3.A.1.1.-
   H2O [cytosol] + ATP [cytosol] + Maltose [extracellular space] → H+ [cytosol] + Phosphate [cytosol] + Maltose [cytosol] + ADP [cytosol]
   Genes: Annotated_BL225C.CDS.7447 and Annotated_BL225C.CDS.7448 and Annotated_BL225C.CDS.7449

129. Taurine-ABC transport, EC 3.6.3.36, 3.A.1.17.-
   H2O [cytosol] + ATP [cytosol] + Taurine [extracellular space] → H+ [cytosol] + Phosphate [cytosol] + ADP [cytosol] + Taurine [cytosol]
   Genes: Annotated_BL225C.CDS.12432 or (Annotated_BL225C.CDS.12431 or Annotated_BL225C.CDS.13190) or Annotated_BL225C.CDS.12433 or (Annotated_BL225C.CDS.13461 and Annotated_BL225C.CDS.13460 and Annotated_BL225C.CDS.13459)

130. Spermidine-ABC transport, EC 3.6.3.31
   H2O [cytosol] + ATP [cytosol] + Spermidine [extracellular space] → Spermidine [cytosol] + H+ [cytosol] + Phosphate [cytosol] + ADP [cytosol]
   Genes: (Annotated_BL225C.CDS.7468 or Annotated_BL225C.CDS.10200) and (Annotated_BL225C.CDS.13005 or Annotated_BL225C.CDS.11990 or Annotated_BL225C.CDS.11938 or Annotated_BL225C.CDS.9199 or Annotated_BL225C.CDS.13022 or Annotated_BL225C.CDS.13099 or Annotated_BL225C.CDS.9221 or Annotated_BL225C.CDS.12162) and (Annotated_BL225C.CDS.13003 or Annotated_BL225C.CDS.7469) and (Annotated_BL225C.CDS.12613 or Annotated_BL225C.CDS.9202 or Annotated_BL225C.CDS.9223 or Annotated_BL225C.CDS.12160 or Annotated_BL225C.CDS.13098) and (Annotated_BL225C.CDS.9201 or Annotated_BL225C.CDS.12161 or Annotated_BL225C.CDS.13097 or Annotated_BL225C.CDS.9222 or Annotated_BL225C.CDS.12614) and (Annotated_BL225C.CDS.9220 or Annotated_BL225C.CDS.12163 or Annotated_BL225C.CDS.9200 or Annotated_BL225C.CDS.12615 or Annotated_BL225C.CDS.13096) and (Annotated_BL225C.CDS.7470 or Annotated_BL225C.CDS.13004)

131. Thiosulfate-ABC transport, EC 3.6.3.25, 7.3.2.d
   H2O [cytosol] + ATP [cytosol] + H2S2O3 [extracellular space] → H+ [cytosol] + Phosphate [cytosol] + ADP [cytosol] + H2S2O3 [cytosol]
   Genes: (Annotated_BL225C.CDS.11187 or Annotated_BL225C.CDS.12676) or (Annotated_BL225C.CDS.12679 or Annotated_BL225C.CDS.11188)

132. Thiamin-ABC transport, EC 7.6.2.p
   H2O [cytosol] + ATP [cytosol] + Thiamin [extracellular space] → H+ [cytosol] + Phosphate [cytosol] + ADP [cytosol] + Thiamin [cytosol]
   Genes: Annotated_BL225C.CDS.10159 and Annotated_BL225C.CDS.10161 and (Annotated_BL225C.CDS.10160 or Annotated_BL225C.CDS.9175)

133. Thiamine transport in via proton symport
   H+ [extracellular space] + Thiamin [extracellular space] ⇌ H+ [cytosol] + Thiamin [cytosol]
   Genes: Annotated_BL225C.CDS.7541

134. L-Isoleucine-ABC transport, EC 3.6.3.22
   H2O [cytosol] + ATP [cytosol] + L-Isoleucine [extracellular space] → H+ [cytosol] + Phosphate [cytosol] + ADP [cytosol] + L-Isoleucine [cytosol]
   Genes: Annotated_BL225C.CDS.7681 or (Annotated_BL225C.CDS.13464 or Annotated_BL225C.CDS.9441 or Annotated_BL225C.CDS.9939) or (Annotated_BL225C.CDS.9545 or Annotated_BL225C.CDS.13466 or Annotated_BL225C.CDS.9439 or Annotated_BL225C.CDS.9937) or (Annotated_BL225C.CDS.9440 or Annotated_BL225C.CDS.3026 or Annotated_BL225C.CDS.9544) or (Annotated_BL225C.CDS.13463 or Annotated_BL225C.CDS.9546 or Annotated_BL225C.CDS.7933 or Annotated_BL225C.CDS.9442)

135. Betaine-ABC transport, EC 3.A.1.12.-
   H2O [cytosol] + ATP [cytosol] + BET [extracellular space] → H+ [cytosol] + Phosphate [cytosol] + ADP [cytosol] + BET [cytosol]
   Genes: (Annotated_BL225C.CDS.8912 or Annotated_BL225C.CDS.11818 or Annotated_BL225C.CDS.12579) or (Annotated_BL225C.CDS.12145 or Annotated_BL225C.CDS.8911 or Annotated_BL225C.CDS.12388 or Annotated_BL225C.CDS.12975)

136. D-Methionine-ABC transport, EC 7.4.2.j
   H2O [cytosol] + ATP [cytosol] + D-Methionine [extracellular space] → H+ [cytosol] + Phosphate [cytosol] + ADP [cytosol] + D-Methionine [cytosol]
   Genes: Annotated_BL225C.CDS.9850 and Annotated_BL225C.CDS.9851 and Annotated_BL225C.CDS.9852

137. Fe(III)dicitrate-ABC transport, EC 3.6.3.34, 7.2.2.r
   H2O [cytosol] + ATP [cytosol] + Fe(III)dicitrate [extracellular space] → H+ [cytosol] + Phosphate [cytosol] + ADP [cytosol] + Fe(III)dicitrate [cytosol]
   Genes: Annotated_BL225C.CDS.13674 and Annotated_BL225C.CDS.13673 and Annotated_BL225C.CDS.13672

138. Fe3+-ABC transport, EC 3.6.3.30, 7.2.2.e
   H2O [cytosol] + ATP [cytosol] + fe3 [extracellular space] → fe3 [cytosol] + H+ [cytosol] + Phosphate [cytosol] + ADP [cytosol]
   Genes: (Annotated_BL225C.CDS.7482 and Annotated_BL225C.CDS.7473 and unknown genes

139. Uracil ion-coupled transport, EC 2.A.40.-.-
   H+ [extracellular space] + Uracil [extracellular space] ⇌ H+ [cytosol] + Uracil [cytosol]
   Genes: Annotated_BL225C.CDS.7541

140. Hypoxanthine ion-coupled transport
   H+ [extracellular space] + HYXN [extracellular space] ⇌ H+ [cytosol] + HYXN [cytosol]
   Genes: Annotated_BL225C.CDS.5916 or Annotated_BL225C.CDS.12137

141. Xanthine ion-coupled transport, EC 2.A.40.-.-
   H+ [extracellular space] + XAN [extracellular space] ⇌ H+ [cytosol] + XAN [cytosol]
   Genes: Annotated_BL225C.CDS.9984 or Annotated_BL225C.CDS.13091 or Annotated_BL225C.CDS.9983

142. Potassium uptake, EC 1.A.1.-.-
   K+ [extracellular space] ⇌ K+ [cytosol]
   Genes: (Annotated_BL225C.CDS.12635 or Annotated_BL225C.CDS.5136 or Annotated_BL225C.CDS.8953 or Annotated_BL225C.CDS.11276 or Annotated_BL225C.CDS.11606 or Annotated_BL225C.CDS.7696) or (Annotated_BL225C.CDS.4543 or Annotated_BL225C.CDS.11317)

143. Proton sodium antiport
   H+ [cytosol] + Na+ [extracellular space] ⇌ Na+ [cytosol] + H+ [extracellular space]
   Genes: Annotated_BL225C.CDS.10670

144. L-Methionine ABC transport, EC 3.6.3.22
   H2O [cytosol] + ATP [cytosol] + L-Methionine [extracellular space] → H+ [cytosol] + Phosphate [cytosol] + ADP [cytosol] + L-Methionine [cytosol]
   Genes: Annotated_BL225C.CDS.9850 and Annotated_BL225C.CDS.9851 and Annotated_BL225C.CDS.9852

145. Biotin ABC transporter
   H2O [cytosol] + ATP [cytosol] + BIOT [extracellular space] → BIOT [cytosol] + H+ [cytosol] + Phosphate [cytosol] + ADP [cytosol]
   Genes: Annotated_BL225C.CDS.7645

146. PIt6, EC 2.A.20.-.-
   H+ [cytosol] + Phosphate [cytosol] → H+ [extracellular space] + Phosphate [extracellular space]
   Genes: Annotated_BL225C.CDS.7530 or Annotated_BL225C.CDS.10427

147. PIt8, EC 2.A.58.-.-
   3 Na+ [extracellular space] + Phosphate [extracellular space] ⇌ 3 Na+ [cytosol] + Phosphate [cytosol]
   Genes: Annotated_BL225C.CDS.13221 or Annotated_BL225C.CDS.8544 or Annotated_BL225C.CDS.12422

148. H2Ot5
   H2O [cytosol] → H2O [extracellular space]
   Genes: unknown gene

149. Ammonia transport via diffusion
   NH3 [extracellular space] ⇌ NH3 [cytosol]
   Genes: Annotated_BL225C.CDS.10095

150. CO2 transport via diffusion
   CO2 [extracellular space] ⇌ CO2 [cytosol]
   Genes: unknown gene

151. O2 transport via diffusion
   O2 [extracellular space] ⇌ O2 [cytosol]
   Genes: unknown gene

152. butanesulfonate transport via ABC system
   H2O [cytosol] + ATP [cytosol] + butanesulfonate [extracellular space] → H+ [cytosol] + Phosphate [cytosol] + ADP [cytosol] + butanesulfonate [cytosol]
   Genes: Annotated_BL225C.CDS.13461 and Annotated_BL225C.CDS.13460 and Annotated_BL225C.CDS.13459

153. calcium transport in/out via proton antiporter, EC 2.A.19.-.-
   Ca2+ [cytosol] + H+ [extracellular space] ⇌ H+ [cytosol] + Ca2+ [extracellular space]
   Genes: Annotated_BL225C.CDS.7297

154. cadminum transport out via antiport
   H+ [extracellular space] + K+ [extracellular space] + Cd2+ [cytosol] ⇌ K+ [cytosol] + H+ [cytosol] + Cd2+ [extracellular space]
   Genes: Annotated_BL225C.CDS.8944

155. cytosine transport in via proton symport
   H+ [extracellular space] + Cytosine [extracellular space] ⇌ H+ [cytosol] + Cytosine [cytosol]
   Genes: Annotated_BL225C.CDS.7541

156. Dipeptide transport via ABC system (ala-asp), EC 3.6.3.23, 3.A.1.5.-
   H2O [cytosol] + ATP [cytosol] + ala-L-asp-L [extracellular space] → H+ [cytosol] + Phosphate [cytosol] + ADP [cytosol] + ala-L-asp-L [cytosol]
   Genes: (Annotated_BL225C.CDS.11772 or Annotated_BL225C.CDS.12772 or Annotated_BL225C.CDS.9784 or Annotated_BL225C.CDS.9496 or Annotated_BL225C.CDS.9370 or Annotated_BL225C.CDS.12922 or Annotated_BL225C.CDS.7484 or Annotated_BL225C.CDS.13265 or Annotated_BL225C.CDS.12043 or Annotated_BL225C.CDS.11803) or (Annotated_BL225C.CDS.10988 or Annotated_BL225C.CDS.9558 or Annotated_BL225C.CDS.8894 or Annotated_BL225C.CDS.11766 or Annotated_BL225C.CDS.11908 or Annotated_BL225C.CDS.11181 or Annotated_BL225C.CDS.13384) or (Annotated_BL225C.CDS.11184 or Annotated_BL225C.CDS.12531) or (Annotated_BL225C.CDS.11907 or Annotated_BL225C.CDS.11182 or Annotated_BL225C.CDS.12919 or Annotated_BL225C.CDS.10989 or Annotated_BL225C.CDS.9366 or Annotated_BL225C.CDS.11765) or (Annotated_BL225C.CDS.10398 or Annotated_BL225C.CDS.12529)

157. Dipeptide transport via ABC system (gly-glu)
   H2O [cytosol] + ATP [cytosol] + gly-glu-L [extracellular space] → H+ [cytosol] + Phosphate [cytosol] + ADP [cytosol] + gly-glu-L [cytosol]
   Genes: (Annotated_BL225C.CDS.11772 or Annotated_BL225C.CDS.12772 or Annotated_BL225C.CDS.9784 or Annotated_BL225C.CDS.9496 or Annotated_BL225C.CDS.9370 or Annotated_BL225C.CDS.12922 or Annotated_BL225C.CDS.7484 or Annotated_BL225C.CDS.13265 or Annotated_BL225C.CDS.12043 or Annotated_BL225C.CDS.11803) or (Annotated_BL225C.CDS.10988 or Annotated_BL225C.CDS.9558 or Annotated_BL225C.CDS.8894 or Annotated_BL225C.CDS.11766 or Annotated_BL225C.CDS.11908 or Annotated_BL225C.CDS.11181 or Annotated_BL225C.CDS.13384) or (Annotated_BL225C.CDS.11184 or Annotated_BL225C.CDS.12531) or (Annotated_BL225C.CDS.11907 or Annotated_BL225C.CDS.11182 or Annotated_BL225C.CDS.12919 or Annotated_BL225C.CDS.10989 or Annotated_BL225C.CDS.9366 or Annotated_BL225C.CDS.11765) or (Annotated_BL225C.CDS.10398 or Annotated_BL225C.CDS.12529)

158. Dipeptide transport via ABC system (gly-met), EC 3.6.3.23, 3.A.1.5.-
   H2O [cytosol] + ATP [cytosol] + Gly-Met [extracellular space] → H+ [cytosol] + Phosphate [cytosol] + ADP [cytosol] + Gly-Met [cytosol]
   Genes: (Annotated_BL225C.CDS.11772 or Annotated_BL225C.CDS.12772 or Annotated_BL225C.CDS.9784 or Annotated_BL225C.CDS.9496 or Annotated_BL225C.CDS.9370 or Annotated_BL225C.CDS.12922 or Annotated_BL225C.CDS.7484 or Annotated_BL225C.CDS.13265 or Annotated_BL225C.CDS.12043 or Annotated_BL225C.CDS.11803) or (Annotated_BL225C.CDS.10988 or Annotated_BL225C.CDS.9558 or Annotated_BL225C.CDS.8894 or Annotated_BL225C.CDS.11766 or Annotated_BL225C.CDS.11908 or Annotated_BL225C.CDS.11181 or Annotated_BL225C.CDS.13384) or (Annotated_BL225C.CDS.11184 or Annotated_BL225C.CDS.12531) or (Annotated_BL225C.CDS.11907 or Annotated_BL225C.CDS.11182 or Annotated_BL225C.CDS.12919 or Annotated_BL225C.CDS.10989 or Annotated_BL225C.CDS.9366 or Annotated_BL225C.CDS.11765) or (Annotated_BL225C.CDS.10398 or Annotated_BL225C.CDS.12529)

159. Dipeptide transport via ABC system (met-ala), EC 3.A.1.5.-
   H2O [cytosol] + ATP [cytosol] + met-L-ala-L [extracellular space] → H+ [cytosol] + Phosphate [cytosol] + ADP [cytosol] + met-L-ala-L [cytosol]
   Genes: (Annotated_BL225C.CDS.11772 or Annotated_BL225C.CDS.12772 or Annotated_BL225C.CDS.9784 or Annotated_BL225C.CDS.9496 or Annotated_BL225C.CDS.9370 or Annotated_BL225C.CDS.12922 or Annotated_BL225C.CDS.7484 or Annotated_BL225C.CDS.13265 or Annotated_BL225C.CDS.12043 or Annotated_BL225C.CDS.11803) or (Annotated_BL225C.CDS.10988 or Annotated_BL225C.CDS.9558 or Annotated_BL225C.CDS.8894 or Annotated_BL225C.CDS.11766 or Annotated_BL225C.CDS.11908 or Annotated_BL225C.CDS.11181 or Annotated_BL225C.CDS.13384) or (Annotated_BL225C.CDS.11184 or Annotated_BL225C.CDS.12531) or (Annotated_BL225C.CDS.11907 or Annotated_BL225C.CDS.11182 or Annotated_BL225C.CDS.12919 or Annotated_BL225C.CDS.10989 or Annotated_BL225C.CDS.9366 or Annotated_BL225C.CDS.11765) or (Annotated_BL225C.CDS.10398 or Annotated_BL225C.CDS.12529)

160. Dipeptide transport via ABC system (gly-asp), EC 3.6.3.23
   H2O [cytosol] + ATP [cytosol] + gly-asp-L [extracellular space] → H+ [cytosol] + Phosphate [cytosol] + ADP [cytosol] + gly-asp-L [cytosol]
   Genes: (Annotated_BL225C.CDS.11772 or Annotated_BL225C.CDS.12772 or Annotated_BL225C.CDS.9784 or Annotated_BL225C.CDS.9496 or Annotated_BL225C.CDS.9370 or Annotated_BL225C.CDS.12922 or Annotated_BL225C.CDS.7484 or Annotated_BL225C.CDS.13265 or Annotated_BL225C.CDS.12043 or Annotated_BL225C.CDS.11803) or (Annotated_BL225C.CDS.10988 or Annotated_BL225C.CDS.9558 or Annotated_BL225C.CDS.8894 or Annotated_BL225C.CDS.11766 or Annotated_BL225C.CDS.11908 or Annotated_BL225C.CDS.11181 or Annotated_BL225C.CDS.13384) or (Annotated_BL225C.CDS.11184 or Annotated_BL225C.CDS.12531) or (Annotated_BL225C.CDS.11907 or Annotated_BL225C.CDS.11182 or Annotated_BL225C.CDS.12919 or Annotated_BL225C.CDS.10989 or Annotated_BL225C.CDS.9366 or Annotated_BL225C.CDS.11765) or (Annotated_BL225C.CDS.10398 or Annotated_BL225C.CDS.12529)

161. Dipeptide transport via ABC system (gly-pro-L), EC 3.A.1.5.-
   H2O [cytosol] + ATP [cytosol] + gly-pro-L [extracellular space] → H+ [cytosol] + Phosphate [cytosol] + ADP [cytosol] + gly-pro-L [cytosol]
   Genes: (Annotated_BL225C.CDS.11772 or Annotated_BL225C.CDS.12772 or Annotated_BL225C.CDS.9784 or Annotated_BL225C.CDS.9496 or Annotated_BL225C.CDS.9370 or Annotated_BL225C.CDS.12922 or Annotated_BL225C.CDS.7484 or Annotated_BL225C.CDS.13265 or Annotated_BL225C.CDS.12043 or Annotated_BL225C.CDS.11803) or (Annotated_BL225C.CDS.10988 or Annotated_BL225C.CDS.9558 or Annotated_BL225C.CDS.8894 or Annotated_BL225C.CDS.11766 or Annotated_BL225C.CDS.11908 or Annotated_BL225C.CDS.11181 or Annotated_BL225C.CDS.13384) or (Annotated_BL225C.CDS.11184 or Annotated_BL225C.CDS.12531) or (Annotated_BL225C.CDS.11907 or Annotated_BL225C.CDS.11182 or Annotated_BL225C.CDS.12919 or Annotated_BL225C.CDS.10989 or Annotated_BL225C.CDS.9366 or Annotated_BL225C.CDS.11765) or (Annotated_BL225C.CDS.10398 or Annotated_BL225C.CDS.12529)

162. Dipeptide transport via ABC system (cgly), EC 3.6.3.23, 3.A.1.5.-
   H2O [cytosol] + ATP [cytosol] + Cys-Gly [extracellular space] → H+ [cytosol] + Phosphate [cytosol] + ADP [cytosol] + Cys-Gly [cytosol]
   Genes: (Annotated_BL225C.CDS.11772 or Annotated_BL225C.CDS.12772 or Annotated_BL225C.CDS.9784 or Annotated_BL225C.CDS.9496 or Annotated_BL225C.CDS.9370 or Annotated_BL225C.CDS.12922 or Annotated_BL225C.CDS.7484 or Annotated_BL225C.CDS.13265 or Annotated_BL225C.CDS.12043 or Annotated_BL225C.CDS.11803) or (Annotated_BL225C.CDS.10988 or Annotated_BL225C.CDS.9558 or Annotated_BL225C.CDS.8894 or Annotated_BL225C.CDS.11766 or Annotated_BL225C.CDS.11908 or Annotated_BL225C.CDS.11181 or Annotated_BL225C.CDS.13384) or (Annotated_BL225C.CDS.11184 or Annotated_BL225C.CDS.12531) or (Annotated_BL225C.CDS.11907 or Annotated_BL225C.CDS.11182 or Annotated_BL225C.CDS.12919 or Annotated_BL225C.CDS.10989 or Annotated_BL225C.CDS.9366 or Annotated_BL225C.CDS.11765) or (Annotated_BL225C.CDS.10398 or Annotated_BL225C.CDS.12529)

163. Dipeptide transport via ABC system (ala-gln), EC 3.6.3.23, 3.A.1.5.-
   H2O [cytosol] + ATP [cytosol] + Ala-Gln [extracellular space] → H+ [cytosol] + Phosphate [cytosol] + ADP [cytosol] + Ala-Gln [cytosol]
   Genes: (Annotated_BL225C.CDS.11772 or Annotated_BL225C.CDS.12772 or Annotated_BL225C.CDS.9784 or Annotated_BL225C.CDS.9496 or Annotated_BL225C.CDS.9370 or Annotated_BL225C.CDS.12922 or Annotated_BL225C.CDS.7484 or Annotated_BL225C.CDS.13265 or Annotated_BL225C.CDS.12043 or Annotated_BL225C.CDS.11803) or (Annotated_BL225C.CDS.10988 or Annotated_BL225C.CDS.9558 or Annotated_BL225C.CDS.8894 or Annotated_BL225C.CDS.11766 or Annotated_BL225C.CDS.11908 or Annotated_BL225C.CDS.11181 or Annotated_BL225C.CDS.13384) or (Annotated_BL225C.CDS.11184 or Annotated_BL225C.CDS.12531) or (Annotated_BL225C.CDS.11907 or Annotated_BL225C.CDS.11182 or Annotated_BL225C.CDS.12919 or Annotated_BL225C.CDS.10989 or Annotated_BL225C.CDS.9366 or Annotated_BL225C.CDS.11765) or (Annotated_BL225C.CDS.10398 or Annotated_BL225C.CDS.12529)

164. Dipeptide transport via ABC system (ala-glu), EC 3.A.1.5.-
   H2O [cytosol] + ATP [cytosol] + ala-L-glu-L [extracellular space] → H+ [cytosol] + Phosphate [cytosol] + ADP [cytosol] + ala-L-glu-L [cytosol]
   Genes: (Annotated_BL225C.CDS.11772 or Annotated_BL225C.CDS.12772 or Annotated_BL225C.CDS.9784 or Annotated_BL225C.CDS.9496 or Annotated_BL225C.CDS.9370 or Annotated_BL225C.CDS.12922 or Annotated_BL225C.CDS.7484 or Annotated_BL225C.CDS.13265 or Annotated_BL225C.CDS.12043 or Annotated_BL225C.CDS.11803) or (Annotated_BL225C.CDS.10988 or Annotated_BL225C.CDS.9558 or Annotated_BL225C.CDS.8894 or Annotated_BL225C.CDS.11766 or Annotated_BL225C.CDS.11908 or Annotated_BL225C.CDS.11181 or Annotated_BL225C.CDS.13384) or (Annotated_BL225C.CDS.11184 or Annotated_BL225C.CDS.12531) or (Annotated_BL225C.CDS.11907 or Annotated_BL225C.CDS.11182 or Annotated_BL225C.CDS.12919 or Annotated_BL225C.CDS.10989 or Annotated_BL225C.CDS.9366 or Annotated_BL225C.CDS.11765) or (Annotated_BL225C.CDS.10398 or Annotated_BL225C.CDS.12529)

165. Dipeptide transport via ABC system (ala-gly), EC 3.6.3.23, 3.A.1.5.-
   H2O [cytosol] + ATP [cytosol] + L-alanylglycine [extracellular space] → H+ [cytosol] + Phosphate [cytosol] + ADP [cytosol] + L-alanylglycine [cytosol]
   Genes: (Annotated_BL225C.CDS.11772 or Annotated_BL225C.CDS.12772 or Annotated_BL225C.CDS.9784 or Annotated_BL225C.CDS.9496 or Annotated_BL225C.CDS.9370 or Annotated_BL225C.CDS.12922 or Annotated_BL225C.CDS.7484 or Annotated_BL225C.CDS.13265 or Annotated_BL225C.CDS.12043 or Annotated_BL225C.CDS.11803) or (Annotated_BL225C.CDS.10988 or Annotated_BL225C.CDS.9558 or Annotated_BL225C.CDS.8894 or Annotated_BL225C.CDS.11766 or Annotated_BL225C.CDS.11908 or Annotated_BL225C.CDS.11181 or Annotated_BL225C.CDS.13384) or (Annotated_BL225C.CDS.11184 or Annotated_BL225C.CDS.12531) or (Annotated_BL225C.CDS.11907 or Annotated_BL225C.CDS.11182 or Annotated_BL225C.CDS.12919 or Annotated_BL225C.CDS.10989 or Annotated_BL225C.CDS.9366 or Annotated_BL225C.CDS.11765) or (Annotated_BL225C.CDS.10398 or Annotated_BL225C.CDS.12529)

166. Dipeptide transport via ABC system (ala-his), EC 3.6.3.23, 3.A.1.5.-
   H2O [cytosol] + ATP [cytosol] + Ala-His [extracellular space] → H+ [cytosol] + Phosphate [cytosol] + ADP [cytosol] + Ala-His [cytosol]
   Genes: (Annotated_BL225C.CDS.11772 or Annotated_BL225C.CDS.12772 or Annotated_BL225C.CDS.9784 or Annotated_BL225C.CDS.9496 or Annotated_BL225C.CDS.9370 or Annotated_BL225C.CDS.12922 or Annotated_BL225C.CDS.7484 or Annotated_BL225C.CDS.13265 or Annotated_BL225C.CDS.12043 or Annotated_BL225C.CDS.11803) or (Annotated_BL225C.CDS.10988 or Annotated_BL225C.CDS.9558 or Annotated_BL225C.CDS.8894 or Annotated_BL225C.CDS.11766 or Annotated_BL225C.CDS.11908 or Annotated_BL225C.CDS.11181 or Annotated_BL225C.CDS.13384) or (Annotated_BL225C.CDS.11184 or Annotated_BL225C.CDS.12531) or (Annotated_BL225C.CDS.11907 or Annotated_BL225C.CDS.11182 or Annotated_BL225C.CDS.12919 or Annotated_BL225C.CDS.10989 or Annotated_BL225C.CDS.9366 or Annotated_BL225C.CDS.11765) or (Annotated_BL225C.CDS.10398 or Annotated_BL225C.CDS.12529)

167. Dipeptide transport via ABC system (ala-leu), EC 3.6.3.23, 3.A.1.5.-
   H2O [cytosol] + ATP [cytosol] + Ala-Leu [extracellular space] → H+ [cytosol] + Phosphate [cytosol] + ADP [cytosol] + Ala-Leu [cytosol]
   Genes: (Annotated_BL225C.CDS.11772 or Annotated_BL225C.CDS.12772 or Annotated_BL225C.CDS.9784 or Annotated_BL225C.CDS.9496 or Annotated_BL225C.CDS.9370 or Annotated_BL225C.CDS.12922 or Annotated_BL225C.CDS.7484 or Annotated_BL225C.CDS.13265 or Annotated_BL225C.CDS.12043 or Annotated_BL225C.CDS.11803) or (Annotated_BL225C.CDS.10988 or Annotated_BL225C.CDS.9558 or Annotated_BL225C.CDS.8894 or Annotated_BL225C.CDS.11766 or Annotated_BL225C.CDS.11908 or Annotated_BL225C.CDS.11181 or Annotated_BL225C.CDS.13384) or (Annotated_BL225C.CDS.11184 or Annotated_BL225C.CDS.12531) or (Annotated_BL225C.CDS.11907 or Annotated_BL225C.CDS.11182 or Annotated_BL225C.CDS.12919 or Annotated_BL225C.CDS.10989 or Annotated_BL225C.CDS.9366 or Annotated_BL225C.CDS.11765) or (Annotated_BL225C.CDS.10398 or Annotated_BL225C.CDS.12529)

168. Dipeptide transport via ABC system (ala-thr), EC 3.A.1.5.-
   H2O [cytosol] + ATP [cytosol] + ala-L-Thr-L [extracellular space] → H+ [cytosol] + Phosphate [cytosol] + ADP [cytosol] + ala-L-Thr-L [cytosol]
   Genes: (Annotated_BL225C.CDS.11772 or Annotated_BL225C.CDS.12772 or Annotated_BL225C.CDS.9784 or Annotated_BL225C.CDS.9496 or Annotated_BL225C.CDS.9370 or Annotated_BL225C.CDS.12922 or Annotated_BL225C.CDS.7484 or Annotated_BL225C.CDS.13265 or Annotated_BL225C.CDS.12043 or Annotated_BL225C.CDS.11803) or (Annotated_BL225C.CDS.10988 or Annotated_BL225C.CDS.9558 or Annotated_BL225C.CDS.8894 or Annotated_BL225C.CDS.11766 or Annotated_BL225C.CDS.11908 or Annotated_BL225C.CDS.11181 or Annotated_BL225C.CDS.13384) or (Annotated_BL225C.CDS.11184 or Annotated_BL225C.CDS.12531) or (Annotated_BL225C.CDS.11907 or Annotated_BL225C.CDS.11182 or Annotated_BL225C.CDS.12919 or Annotated_BL225C.CDS.10989 or Annotated_BL225C.CDS.9366 or Annotated_BL225C.CDS.11765) or (Annotated_BL225C.CDS.10398 or Annotated_BL225C.CDS.12529)

Subsystem: Transport